Pathway: Teichoic acid biosynthesis - Corynebacterium urealyticum DSM 7109
KEGG pathway cur00552
Organism: Corynebacterium urealyticum DSM 7109 (Prokaryotes > Bacteria > Actinomycetota > Corynebacterium)
Derived from the reference map by orthology, which does not show that the pathway is active here.
Class: Metabolism > Glycan biosynthesis and metabolism

Teichoic acids (TAs) are a class of cell surface glycopolymers found in the cell wall of Gram-positive bacteria. They are anionic polymers consisting of glycerol phosphate (GroP) or ribitol phosphate (RboP) repeat units linked by phosphodiester bonds. There are two types of teichoic acids: wall teichoic acid (WTA), which is attached to peptidoglycan by a disaccharide linkage unit, and lipoteichoic acid (LTA), which is attached to the plasma membrane by the Glc-DAG anchor. The repat units of both WTA and LTA may further be modified by glycosyl residues and/or D-alanine esters, generating structural variations.

Reactions:
  di-trans,poly-cis-Undecaprenyl diphosphate => di-trans,poly-cis-Undecaprenyl phosphate. di-trans,poly-cis-Undecaprenyl diphosphate + H2O <=> di-trans,poly-cis-Undecaprenyl phosphate + Orthophosphate (R05627, EC 3.6.1.27). Catalysed by undecaprenyl-diphosphatase: bacA2 (cu0280), bacA1 (cu1031).
  UDP-N-acetyl-D-glucosamine + di-trans,poly-cis-Undecaprenyl phosphate => N-Acetyl-alpha-D-glucosaminyl-diphospho-ditrans,octacis-undecaprenol. UDP-N-acetyl-D-glucosamine + di-trans,poly-cis-Undecaprenyl phosphate <=> N-Acetyl-alpha-D-glucosaminyl-diphospho-ditrans,octacis-undecaprenol + UMP (R12859, EC 2.7.8.33). Catalysed by UDP-GlcNAc:undecaprenyl-phosphate/decaprenyl-phosphate GlcNAc-1-phosphate transferase: cu0708.
